A KEGG organism pathway
Organism: Histophilus somni 2336 (Prokaryotes > Bacteria > other Gammaproteobacteria > Histophilus)
Derived from the reference map by orthology, which does not show that the pathway is active here.

Reaction sequence 1
Step 1: beta-D-Glucose 6-phosphate <=> D-Glucono-1,5-lactone 6-phosphate. beta-D-Glucose 6-phosphate + NADP+ <=> D-Glucono-1,5-lactone 6-phosphate + NADPH + H+ (R02736, EC 1.1.1.363, 1.1.1.49). Catalysed by glucose-6-phosphate 1-dehydrogenase: HSM_1813. Alternatively: beta-D-Glucose 6-phosphate + NAD+ <=> D-Glucono-1,5-lactone 6-phosphate + NADH + H+ (R10907, EC 1.1.1.363). Catalysed by glucose-6-phosphate 1-dehydrogenase: HSM_1813.
Step 2: D-Glucono-1,5-lactone 6-phosphate <=> 6-Phospho-D-gluconate. D-Glucono-1,5-lactone 6-phosphate + H2O <=> 6-Phospho-D-gluconate (R02035, EC 3.1.1.31). Catalysed by 6-phosphogluconolactonase: HSM_1814.
Step 3: 6-Phospho-D-gluconate <=> D-Ribulose 5-phosphate. 6-Phospho-D-gluconate + NADP+ <=> D-Ribulose 5-phosphate + CO2 + NADPH + H+ (R01528, EC 1.1.1.44). Catalysed by 6-phosphogluconate dehydrogenase: HSM_1816. Alternatively: 6-Phospho-D-gluconate + NAD+ <=> D-Ribulose 5-phosphate + CO2 + NADH + H+ (R10221, EC 1.1.1.343). Catalysed by 6-phosphogluconate dehydrogenase: HSM_1816.
Step 4: D-Ribulose 5-phosphate <=> D-Xylulose 5-phosphate (R01529, EC 5.1.3.1). Catalysed by ribulose-phosphate 3-epimerase: HSM_0042, HSM_1950.
Step 5: From the product of step 3: D-Ribulose 5-phosphate <=> D-Ribose 5-phosphate. D-Ribose 5-phosphate <=> D-Ribulose 5-phosphate (R01056, EC 5.3.1.6). Catalysed by ribose 5-phosphate isomerase A: HSM_2008; ribose 5-phosphate isomerase B: HSM_0561.
Step 6: D-Ribose 5-phosphate + D-Xylulose 5-phosphate <=> Sedoheptulose 7-phosphate + D-Glyceraldehyde 3-phosphate. Sedoheptulose 7-phosphate + D-Glyceraldehyde 3-phosphate <=> D-Ribose 5-phosphate + D-Xylulose 5-phosphate (R01641, EC 2.2.1.1). Catalysed by transketolase: HSM_1664.
Step 7: Sedoheptulose 7-phosphate + D-Glyceraldehyde 3-phosphate <=> D-Erythrose 4-phosphate + D-Fructose 6-phosphate (R08575, EC 2.2.1.2). Catalysed by transaldolase: HSM_0072.
Step 8: D-Erythrose 4-phosphate + D-Xylulose 5-phosphate <=> D-Fructose 6-phosphate + D-Glyceraldehyde 3-phosphate. D-Fructose 6-phosphate + D-Glyceraldehyde 3-phosphate <=> D-Erythrose 4-phosphate + D-Xylulose 5-phosphate (R01067, EC 2.2.1.1). Catalysed by transketolase: HSM_1664.
Step 9: D-Fructose 6-phosphate <=> alpha-D-Glucose 6-phosphate. alpha-D-Glucose 6-phosphate <=> D-Fructose 6-phosphate (R13199, EC 5.3.1.9). Catalysed by glucose-6-phosphate isomerase: HSM_1413.
Step 10: alpha-D-Glucose 6-phosphate <=> beta-D-Glucose 6-phosphate (R02739, EC 5.3.1.9). Catalysed by glucose-6-phosphate isomerase: HSM_1413.

Reaction sequence 2
Step 1: Acetyl-CoA <=> Acetyl phosphate. Acetyl-CoA + Orthophosphate <=> CoA + Acetyl phosphate (R00230, EC 2.3.1.8). Catalysed by phosphate acetyltransferase: HSM_1271.
Step 2: Acetyl phosphate <=> Acetate. ATP + Acetate <=> ADP + Acetyl phosphate (R00315, EC 2.7.2.1). Catalysed by acetate kinase: HSM_1272.

Reaction sequence 3
Step 1: Phosphoenolpyruvate + CO2 <=> Oxaloacetate. Orthophosphate + Oxaloacetate <=> H2O + Phosphoenolpyruvate + CO2 (R00345, EC 4.1.1.31). Catalysed by phosphoenolpyruvate carboxylase: HSM_1472.
Step 2: Oxaloacetate <=> (S)-Malate. (S)-Malate + NAD+ <=> Oxaloacetate + NADH + H+ (R00342, EC 1.1.1.37). Catalysed by malate dehydrogenase: HSM_1539.

Reaction sequence 4 (genes listed for only part of it)
Step 1: CO2 + D-Ribulose 1,5-bisphosphate <=> 3-Phospho-D-glycerate. Reaction R00024. No gene is listed for this step.
Step 2: 3-Phospho-D-glycerate <=> 3-Phospho-D-glyceroyl phosphate. ATP + 3-Phospho-D-glycerate <=> ADP + 3-Phospho-D-glyceroyl phosphate (R01512, EC 2.7.2.3). Catalysed by phosphoglycerate kinase: HSM_0075.
Step 3: 3-Phospho-D-glyceroyl phosphate <=> D-Glyceraldehyde 3-phosphate. D-Glyceraldehyde 3-phosphate + Orthophosphate + NAD+ <=> 3-Phospho-D-glyceroyl phosphate + NADH + H+ (R01061, EC 1.2.1.12). Catalysed by glyceraldehyde 3-phosphate dehydrogenase (phosphorylating): HSM_0540.
Step 4: D-Glyceraldehyde 3-phosphate <=> Glycerone phosphate (R01015, EC 5.3.1.1). Catalysed by triosephosphate isomerase (TIM): HSM_0420.
Step 5: D-Glyceraldehyde 3-phosphate + Glycerone phosphate <=> D-Fructose 1,6-bisphosphate. D-Fructose 1,6-bisphosphate <=> Glycerone phosphate + D-Glyceraldehyde 3-phosphate (R01068, EC 4.1.2.13). Catalysed by fructose-bisphosphate aldolase, class II: HSM_0074, HSM_0819.
Step 6: D-Fructose 1,6-bisphosphate <=> D-Fructose 6-phosphate. D-Fructose 1,6-bisphosphate + H2O <=> D-Fructose 6-phosphate + Orthophosphate (R00762, EC 3.1.3.11). Catalysed by fructose-1,6-bisphosphatase I: HSM_0829.
Step 7: D-Fructose 6-phosphate + D-Glyceraldehyde 3-phosphate <=> D-Erythrose 4-phosphate + D-Xylulose 5-phosphate. Reaction R01067 (HSM_1664), as in step 8 of reaction sequence 1.
Step 8: D-Erythrose 4-phosphate + Glycerone phosphate <=> Sedoheptulose 1,7-bisphosphate. Sedoheptulose 1,7-bisphosphate <=> Glycerone phosphate + D-Erythrose 4-phosphate (R01829, EC 4.1.2.13). Catalysed by fructose-bisphosphate aldolase, class II: HSM_0074, HSM_0819.
Step 9: From the product of step 7: D-Erythrose 4-phosphate + D-Fructose 6-phosphate <=> Sedoheptulose 7-phosphate + D-Glyceraldehyde 3-phosphate. Reaction R08575 (HSM_0072), as in step 7 of reaction sequence 1.
Step 10: From the product of step 8: Sedoheptulose 1,7-bisphosphate <=> Sedoheptulose 7-phosphate. Reaction R01845. No gene is listed for this step.
Step 11: Sedoheptulose 7-phosphate + D-Glyceraldehyde 3-phosphate <=> D-Ribose 5-phosphate + D-Xylulose 5-phosphate. Reaction R01641 (HSM_1664), as in step 6 of reaction sequence 1.
Step 12: D-Ribose 5-phosphate <=> D-Ribulose 5-phosphate. Reaction R01056 (HSM_2008, HSM_0561), as in step 5 of reaction sequence 1.
Step 13: From the product of step 11: D-Xylulose 5-phosphate <=> D-Ribulose 5-phosphate. Reaction R01529 (HSM_0042, HSM_1950), as in step 4 of reaction sequence 1.
Step 14: D-Ribulose 5-phosphate <=> D-Ribulose 1,5-bisphosphate. Reaction R01523. No gene is listed for this step.

Reaction sequence 5 (genes listed for only part of it)
Step 1: Acetyl-CoA <=> Pyruvate. Reaction R01196 or R10866. No gene is listed for this step.
Step 2: Pyruvate <=> Phosphoenolpyruvate. Reaction R00199 or R00206. No gene is listed for this step.
Step 3: Phosphoenolpyruvate <=> Oxaloacetate. Reaction R00345 (HSM_1472), as in step 1 of reaction sequence 3.
Step 4: Oxaloacetate <=> (S)-Malate. Reaction R00342 (HSM_1539), as in step 2 of reaction sequence 3.
Step 5: (S)-Malate <=> Fumarate. (S)-Malate <=> Fumarate + H2O (R01082, EC 4.2.1.2). Catalysed by fumarate hydratase, class II: HSM_1077.
Step 6: Fumarate <=> Succinate. Quinone + Succinate <=> Hydroquinone + Fumarate (R02164, EC 1.3.5.1). Catalysed by succinate dehydrogenase flavoprotein subunit: HSM_0782; succinate dehydrogenase iron-sulfur subunit: HSM_0781; succinate dehydrogenase subunit C: HSM_0780; succinate dehydrogenase subunit D: HSM_0779.
Step 7: Succinate <=> Succinyl-CoA. ATP + Succinate + CoA <=> ADP + Orthophosphate + Succinyl-CoA (R00405, EC 6.2.1.5). Catalysed by succinyl-CoA synthetase alpha subunit: HSM_1431; succinyl-CoA synthetase beta subunit: HSM_1432.
Step 8: Succinyl-CoA <=> 2-Oxoglutarate. Reaction R01197. No gene is listed for this step.
Step 9: 2-Oxoglutarate <=> Isocitrate. Isocitrate + NADP+ <=> 2-Oxoglutarate + CO2 + NADPH + H+ (R00267, EC 1.1.1.42). Catalysed by isocitrate dehydrogenase: HSM_1803.
Step 10: Isocitrate <=> cis-Aconitate. Isocitrate <=> cis-Aconitate + H2O (R01900, EC 4.2.1.3). Catalysed by aconitate hydratase 2 / 2-methylisocitrate dehydratase: HSM_0789.
Step 11: cis-Aconitate <=> Citrate. Citrate <=> cis-Aconitate + H2O (R01325, EC 4.2.1.3). Catalysed by aconitate hydratase 2 / 2-methylisocitrate dehydratase: HSM_0789.
Step 12: Citrate <=> (3S)-Citryl-CoA. Reaction R01322. No gene is listed for this step.
Step 13: (3S)-Citryl-CoA <=> Oxaloacetate + Acetyl-CoA. Reaction R00354. No gene is listed for this step.

Reaction sequence 6 (genes listed for only part of it)
Step 1: Glycine <=> L-Serine. 5,10-Methylenetetrahydrofolate + Glycine + H2O <=> Tetrahydrofolate + L-Serine (R00945, EC 2.1.2.1). Catalysed by glycine hydroxymethyltransferase: HSM_0382.
Step 2: L-Serine <=> Hydroxypyruvate. Reaction R00588. No gene is listed for this step.
Step 3: Hydroxypyruvate <=> D-Glycerate. D-Glycerate + NAD+ <=> Hydroxypyruvate + NADH + H+ (R01388, EC 1.1.1.29). Catalysed by glycerate dehydrogenase: HSM_1420.
Step 4: D-Glycerate <=> 2-Phospho-D-glycerate. D-Glycerate + ATP <=> 2-Phospho-D-glycerate + ADP (R08572, EC 2.7.1.165). Catalysed by glycerate 2-kinase: HSM_0576.
Step 5: 2-Phospho-D-glycerate <=> Phosphoenolpyruvate. 2-Phospho-D-glycerate <=> Phosphoenolpyruvate + H2O (R00658, EC 4.2.1.11). Catalysed by enolase 1/2/3: HSM_1613.
Step 6: Phosphoenolpyruvate <=> Oxaloacetate. Reaction R00345 (HSM_1472), as in step 1 of reaction sequence 3.
Step 7: Oxaloacetate <=> (S)-Malate. Reaction R00342 (HSM_1539), as in step 2 of reaction sequence 3.
Step 8: (S)-Malate <=> L-Malyl-CoA. Reaction R01256. No gene is listed for this step.
Step 9: L-Malyl-CoA <=> Glyoxylate. Reaction R00473. No gene is listed for this step.
Step 10: Glyoxylate <=> Glycine. Reaction R00588. No gene is listed for this step.

Reaction sequence 7 (genes listed for only part of it)
Step 1: D-Gluconic acid <=> 2-Dehydro-3-deoxy-D-gluconate. Reaction R01538. No gene is listed for this step.
Step 2: 2-Dehydro-3-deoxy-D-gluconate <=> 2-Dehydro-3-deoxy-6-phospho-D-gluconate. ATP + 2-Dehydro-3-deoxy-D-gluconate <=> ADP + 2-Dehydro-3-deoxy-6-phospho-D-gluconate (R01541, EC 2.7.1.45). Catalysed by 2-dehydro-3-deoxygluconokinase: HSM_0286.
Step 3: 2-Dehydro-3-deoxy-6-phospho-D-gluconate <=> D-Glyceraldehyde 3-phosphate + Pyruvate (R05605, EC 4.1.2.14). Catalysed by 2-dehydro-3-deoxyphosphogluconate aldolase / (4S)-4-hydroxy-2-oxoglutarate aldolase: HSM_0408.
Step 4: D-Glyceraldehyde 3-phosphate <=> 3-Phospho-D-glyceroyl phosphate. Reaction R01061 (HSM_0540), as in step 3 of reaction sequence 4.
Step 5: 3-Phospho-D-glyceroyl phosphate <=> 3-Phospho-D-glycerate. Reaction R01512 (HSM_0075), as in step 2 of reaction sequence 4.

Reaction sequence 8 (genes listed for only part of it)
Step 1: Ascorbate <=> L-Ascorbate 6-phosphate. Reaction R07671. No gene is listed for this step.
Step 2: L-Ascorbate 6-phosphate <=> 3-Dehydro-L-gulonate 6-phosphate. Reaction R07677. No gene is listed for this step.
Step 3: 3-Dehydro-L-gulonate 6-phosphate <=> L-Xylulose 5-phosphate. 3-Dehydro-L-gulonate 6-phosphate + H+ <=> L-Xylulose 5-phosphate + CO2 (R07125, EC 4.1.1.85). Catalysed by 3-dehydro-L-gulonate-6-phosphate decarboxylase: HSM_1238.
Step 4: L-Xylulose 5-phosphate <=> L-Ribulose 5-phosphate. L-Ribulose 5-phosphate <=> L-Xylulose 5-phosphate (R03244, EC 5.1.3.22). Catalysed by L-ribulose-5-phosphate 3-epimerase: HSM_1239.
Step 5: L-Ribulose 5-phosphate <=> D-Xylulose 5-phosphate (R05850, EC 5.1.3.4). Catalysed by L-ribulose-5-phosphate 4-epimerase: HSM_1240.

Further reactions
* Acetyl-CoA <=> Malonyl-CoA. ATP + Acetyl-CoA + HCO3- <=> ADP + Orthophosphate + Malonyl-CoA (R00742, EC 6.4.1.2). Catalysed by acetyl-CoA carboxylase, biotin carboxylase subunit: HSM_1606; acetyl-CoA carboxylase carboxyl transferase subunit alpha: HSM_1410; acetyl-CoA carboxylase carboxyl transferase subunit beta: HSM_1360; acetyl-CoA carboxylase biotin carboxyl carrier protein: HSM_1605.
* Acetoacetyl-CoA <=> Acetyl-CoA. 2 Acetyl-CoA <=> CoA + Acetoacetyl-CoA (R00238, EC 2.3.1.9). Catalysed by acetyl-CoA C-acetyltransferase: HSM_0810.
* Oxaloacetate + Acetyl-CoA <=> Citrate. Citrate + CoA <=> Acetyl-CoA + H2O + Oxaloacetate (R00351, EC 2.3.3.1). Catalysed by citrate synthase: HSM_1435.
* Isocitrate <=> Oxalosuccinate. Isocitrate + NADP+ <=> Oxalosuccinate + NADPH + H+ (R01899, EC 1.1.1.42). Catalysed by isocitrate dehydrogenase: HSM_1803.
* Oxalosuccinate <=> 2-Oxoglutarate. Oxalosuccinate <=> 2-Oxoglutarate + CO2 (R00268, EC 1.1.1.42). Catalysed by isocitrate dehydrogenase: HSM_1803.
* 2-Oxoglutarate <=> L-Glutamate. L-Glutamate + NADP+ + H2O <=> 2-Oxoglutarate + Ammonia + NADPH + H+ (R00248, EC 1.4.1.4). Catalysed by glutamate dehydrogenase (NADP+): HSM_0283.
* 5-Oxopentanoate <=> Glutarate. 5-Oxopentanoate + NAD+ + H2O <=> Glutarate + NADH + H+ (R02401, EC 1.2.1.20). Catalysed by succinate-semialdehyde dehydrogenase / glutarate-semialdehyde dehydrogenase: HSM_0732.
* 10-Formyltetrahydrofolate <=> 5,10-Methenyltetrahydrofolate. 5,10-Methenyltetrahydrofolate + H2O <=> 10-Formyltetrahydrofolate + H+ (R01655, EC 3.5.4.9). Catalysed by methylenetetrahydrofolate dehydrogenase (NADP+) / methenyltetrahydrofolate cyclohydrolase: HSM_0859.
* 5,10-Methenyltetrahydrofolate <=> 5,10-Methylenetetrahydrofolate. 5,10-Methylenetetrahydrofolate + NADP+ <=> 5,10-Methenyltetrahydrofolate + NADPH (R01220, EC 1.5.1.5). Catalysed by methylenetetrahydrofolate dehydrogenase (NADP+) / methenyltetrahydrofolate cyclohydrolase: HSM_0859.
* 5,10-Methylenetetrahydrofolate <=> 5-Methyltetrahydrofolate. 5-Methyltetrahydrofolate + NAD+ <=> 5,10-Methylenetetrahydrofolate + NADH + H+ (R07168, EC 1.5.1.54). Catalysed by methylenetetrahydrofolate reductase (NADH): HSM_1047.
* (2R)-3-Sulfolactate <=> 3-Sulfopyruvate. (2R)-3-Sulfolactate + NAD+ <=> 3-Sulfopyruvate + NADH + H+ (R07136, EC 1.1.1.37). Catalysed by malate dehydrogenase: HSM_1539.
* L-Aspartate <=> 4-Phospho-L-aspartate. ATP + L-Aspartate <=> ADP + 4-Phospho-L-aspartate (R00480, EC 2.7.2.4). Catalysed by bifunctional aspartokinase / homoserine dehydrogenase 1: HSM_0349.
* 4-Phospho-L-aspartate <=> L-Aspartate 4-semialdehyde. L-Aspartate 4-semialdehyde + Orthophosphate + NADP+ <=> 4-Phospho-L-aspartate + NADPH + H+ (R02291, EC 1.2.1.11). Catalysed by aspartate-semialdehyde dehydrogenase: HSM_0472.
* L-Aspartate 4-semialdehyde <=> L-2,4-Diaminobutanoate. L-Glutamate + L-Aspartate 4-semialdehyde <=> 2-Oxoglutarate + L-2,4-Diaminobutanoate (R06977, EC 2.6.1.76). Catalysed by diaminobutyrate-2-oxoglutarate transaminase: HSM_1404.
* D-Galacturonate <=> D-Tagaturonate (R01983, EC 5.3.1.12). Catalysed by glucuronate isomerase: HSM_0409.
* 3-Oxopropanoate <=> Acetyl-CoA. 3-Oxopropanoate + CoA + NAD+ <=> Acetyl-CoA + CO2 + NADH + H+ (R00705, EC 1.2.1.18, 1.2.1.27). Catalysed by malonate-semialdehyde dehydrogenase (acetylating) / methylmalonate-semialdehyde dehydrogenase: HSM_0427.
* 3-Oxopropanoate <=> Acetyl-CoA. 3-Oxopropanoate + CoA + NADP+ <=> Acetyl-CoA + CO2 + NADPH + H+ (R00706, EC 1.2.1.18). Catalysed by malonate-semialdehyde dehydrogenase (acetylating) / methylmalonate-semialdehyde dehydrogenase: HSM_0427.
* D-Fructose 6-phosphate <=> D-Fructose 1,6-bisphosphate. ATP + D-Fructose 6-phosphate <=> ADP + D-Fructose 1,6-bisphosphate (R00756, EC 2.7.1.11). Catalysed by 6-phosphofructokinase 1: HSM_1786.
* Oxaloacetate <=> Phosphoenolpyruvate. ATP + Oxaloacetate <=> ADP + Phosphoenolpyruvate + CO2 (R00341, EC 4.1.1.49). Catalysed by phosphoenolpyruvate carboxykinase (ATP): HSM_0381.
* (S)-Malate <=> Pyruvate + CO2. (S)-Malate + NADP+ <=> Pyruvate + CO2 + NADPH + H+ (R00216, EC 1.1.1.40). Catalysed by malate dehydrogenase (oxaloacetate-decarboxylating)(NADP+): HSM_0764.
* Nitrite <=> Nitrate. Nitrite + Acceptor + H2O <=> Nitrate + Reduced acceptor (R00798, EC 1.7.99.-). Catalysed by nitrate reductase (cytochrome): HSM_0493; nitrate reductase (cytochrome), electron transfer subunit: HSM_0496.
* (Z)-But-2-ene-1,2,3-tricarboxylate <=> (2S,3R)-3-Hydroxybutane-1,2,3-tricarboxylate. (2S,3R)-3-Hydroxybutane-1,2,3-tricarboxylate <=> (Z)-But-2-ene-1,2,3-tricarboxylate + H2O (R04425, EC 4.2.1.99). Catalysed by aconitate hydratase 2 / 2-methylisocitrate dehydratase: HSM_0789.
* Glycolate <=> Glyoxylate. Glycolate + NAD+ <=> Glyoxylate + NADH + H+ (R00717, EC 1.1.1.29). Catalysed by glycerate dehydrogenase: HSM_1420.
* Pyruvate <=> Phosphoenolpyruvate. ATP + Pyruvate <=> ADP + Phosphoenolpyruvate (R00200, EC 2.7.1.40). Catalysed by pyruvate kinase: HSM_1021.
* Pyruvate <=> Acetyl-CoA. Pyruvate + CoA + NAD+ <=> Acetyl-CoA + CO2 + NADH + H+ (R00209, EC 1.2.1.104). Catalysed by pyruvate dehydrogenase E1 component: HSM_1012; dihydrolipoyl dehydrogenase: HSM_1014; pyruvate dehydrogenase E2 component (dihydrolipoyllysine-residue acetyltransferase): HSM_1013.
* Pyruvate <=> Acetyl-CoA. Acetyl-CoA + Formate <=> CoA + Pyruvate (R00212, EC 2.3.1.54). Catalysed by formate C-acetyltransferase: HSM_1041.
* Succinate semialdehyde <=> Succinate. Succinate semialdehyde + NAD+ + H2O <=> Succinate + NADH + H+ (R00713, EC 1.2.1.16). Catalysed by succinate-semialdehyde dehydrogenase / glutarate-semialdehyde dehydrogenase: HSM_0732.
* Succinate semialdehyde <=> Succinate. Succinate semialdehyde + NADP+ + H2O <=> Succinate + NADPH + H+ (R00714, EC 1.2.1.16, 1.2.1.79). Catalysed by succinate-semialdehyde dehydrogenase / glutarate-semialdehyde dehydrogenase: HSM_0732.
* 2-Oxoglutarate <=> Succinyl-CoA. 2-Oxoglutarate + CoA + NAD+ <=> Succinyl-CoA + CO2 + NADH + H+ (R08549, EC 1.2.1.105). Catalysed by 2-oxoglutarate dehydrogenase E1 component: HSM_1434; dihydrolipoyl dehydrogenase: HSM_1014; 2-oxoglutarate dehydrogenase E2 component (dihydrolipoamide succinyltransferase): HSM_1433.
* L-Glutamate <=> L-Glutamyl-tRNA(Glu). tRNA(Glu) + L-Glutamate + ATP <=> L-Glutamyl-tRNA(Glu) + Diphosphate + AMP (R05578, EC 6.1.1.17). Catalysed by glutamyl-tRNA synthetase: HSM_0754.
* L-Glutamyl-tRNA(Glu) <=> (S)-4-Amino-5-oxopentanoate. L-Glutamyl-tRNA(Glu) + NADPH + H+ <=> (S)-4-Amino-5-oxopentanoate + tRNA(Glu) + NADP+ (R04109, EC 1.2.1.70). Catalysed by glutamyl-tRNA reductase: HSM_1279.
* (S)-4-Amino-5-oxopentanoate <=> 5-Aminolevulinate. 5-Aminolevulinate <=> (S)-4-Amino-5-oxopentanoate (R02272, EC 5.4.3.8). Catalysed by glutamate-1-semialdehyde 2,1-aminomutase: HSM_0850.
* 5-Aminolevulinate <=> Porphobilinogen. 2 5-Aminolevulinate <=> Porphobilinogen + 2 H2O (R00036, EC 4.2.1.24). Catalysed by porphobilinogen synthase: HSM_1661.
* Porphobilinogen <=> Hydroxymethylbilane. 4 Porphobilinogen + H2O <=> Hydroxymethylbilane + 4 Ammonia (R00084, EC 2.5.1.61). Catalysed by hydroxymethylbilane synthase: HSM_1937.
* Hydroxymethylbilane <=> Uroporphyrinogen III. Hydroxymethylbilane <=> Uroporphyrinogen III + H2O (R03165, EC 4.2.1.75). Catalysed by uroporphyrinogen-III synthase: HSM_1938.
* Uroporphyrinogen III <=> Precorrin 2. 2 S-Adenosyl-L-methionine + Uroporphyrinogen III <=> 2 S-Adenosyl-L-homocysteine + Precorrin 2 (R03194, EC 2.1.1.107). Catalysed by uroporphyrin-III C-methyltransferase: HSM_1939.
* 3-Phospho-D-glycerate <=> 3-Phosphonooxypyruvate. 3-Phospho-D-glycerate + NAD+ <=> 3-Phosphonooxypyruvate + NADH + H+ (R01513, EC 1.1.1.95). Catalysed by D-3-phosphoglycerate dehydrogenase / 2-oxoglutarate reductase: HSM_2007.
* Glycerone phosphate <=> Methylglyoxal. Glycerone phosphate <=> Methylglyoxal + Orthophosphate (R01016, EC 4.2.3.3). Catalysed by methylglyoxal synthase: HSM_0265.
* D-Ribose 5-phosphate <=> 5-Phospho-alpha-D-ribose 1-diphosphate. ATP + D-Ribose 5-phosphate <=> AMP + 5-Phospho-alpha-D-ribose 1-diphosphate (R01049, EC 2.7.6.1). Catalysed by ribose-phosphate pyrophosphokinase: HSM_1474.
* Glutaconyl-1-CoA <=> Crotonoyl-CoA. Glutaconyl-1-CoA <=> Crotonoyl-CoA + CO2 (R03028, EC 1.3.8.6, 7.2.4.5). Catalysed by carboxybiotin decarboxylase: HSM_0071.
* L-Serine <=> O-Acetyl-L-serine. L-Serine + Acetyl-CoA <=> O-Acetyl-L-serine + CoA (R00586, EC 2.3.1.30). Catalysed by serine O-acetyltransferase: HSM_0020.
* Hydrogen sulfide + O-Acetyl-L-serine <=> Acetate + L-Cysteine. O-Acetyl-L-serine + Hydrogen sulfide <=> L-Cysteine + Acetate (R00897, EC 2.5.1.47). Catalysed by cysteine synthase: HSM_0639.
* L-Serine <=> 5,10-Methylenetetrahydromethanopterin. L-Serine + 5,6,7,8-Tetrahydromethanopterin <=> 5,10-Methylenetetrahydromethanopterin + Glycine + H2O (R09099, EC 2.1.2.1). Catalysed by glycine hydroxymethyltransferase: HSM_0382.
* 2-Phospho-D-glycerate <=> 3-Phospho-D-glycerate (R01518, EC 5.4.2.11). Catalysed by 2,3-bisphosphoglycerate-dependent phosphoglycerate mutase: HSM_0586.
* alpha-D-Glucose 6-phosphate <=> beta-D-Fructose 6-phosphate (R02740, EC 5.3.1.9). Catalysed by glucose-6-phosphate isomerase: HSM_1413.
* 4-Hydroxybenzoate <=> Phenol. 4-Hydroxybenzoate <=> Phenol + CO2 (R01238, EC 4.1.1.61). Catalysed by flavin prenyltransferase: HSM_1393.
* D-Gluconic acid <=> 6-Phospho-D-gluconate. ATP + D-Gluconic acid <=> ADP + 6-Phospho-D-gluconate (R01737, EC 2.7.1.12). Catalysed by gluconokinase: HSM_0704.
* L-Aspartate 4-semialdehyde <=> (2S,4S)-4-Hydroxy-2,3,4,5-tetrahydrodipicolinate. L-Aspartate 4-semialdehyde + Pyruvate <=> (2S,4S)-4-Hydroxy-2,3,4,5-tetrahydrodipicolinate + H2O (R10147, EC 4.3.3.7). Catalysed by 4-hydroxy-tetrahydrodipicolinate synthase: HSM_1779.
* L-2,4-Diaminobutanoate <=> 1,3-Diaminopropane. L-2,4-Diaminobutanoate <=> 1,3-Diaminopropane + CO2 (R07650, EC 4.1.1.86). Catalysed by L-2,4-diaminobutyrate decarboxylase: HSM_1405.
* Ammonia <=> L-Glutamine. ATP + L-Glutamate + Ammonia <=> ADP + Orthophosphate + L-Glutamine (R00253, EC 6.3.1.2). Catalysed by glutamine synthetase: HSM_0743.
* 3'-Phosphoadenylyl sulfate <=> Adenylyl sulfate. 3'-Phosphoadenylyl sulfate + H2O <=> Adenylyl sulfate + Orthophosphate (R00508, EC 3.1.3.7). Catalysed by 3'(2'), 5'-bisphosphate nucleotidase: HSM_1812.
* O-Succinyl-L-homoserine + Hydrogen sulfide <=> L-Homocysteine + Succinate (R01288, EC 2.5.1.48). Catalysed by cystathionine gamma-synthase: HSM_0277.
* Thiosulfate <=> Sulfite. Thiosulfate + Cyanide ion <=> Sulfite + Thiocyanate (R01931, EC 2.8.1.1). Catalysed by thiosulfate sulfurtransferase: HSM_0026.
* Thiosulfate <=> Tetrathionate. Tetrathionate + 2 e- <=> 2 Thiosulfate (R10150). Catalysed by tetrathionate reductase subunit A: HSM_1375; tetrathionate reductase subunit B: HSM_1377; tetrathionate reductase subunit C: HSM_1376.
* D-Glucose 1-phosphate <=> UDP-glucose. UTP + D-Glucose 1-phosphate <=> Diphosphate + UDP-glucose (R00289, EC 2.7.7.9). Catalysed by UTP--glucose-1-phosphate uridylyltransferase: HSM_1063.
* O-Phospho-L-serine <=> L-Serine. O-Phospho-L-serine + H2O <=> L-Serine + Orthophosphate (R00582, EC 3.1.3.3). Catalysed by phosphoserine phosphatase: HSM_1098.
* (R)-Lactate <=> Pyruvate. (R)-Lactate + NAD+ <=> Pyruvate + NADH + H+ (R00704, EC 1.1.1.28). Catalysed by D-lactate dehydrogenase (quinone): HSM_1251.
* D-Fructose 1-phosphate <=> Glycerone phosphate. D-Fructose 1-phosphate <=> Glycerone phosphate + D-Glyceraldehyde (R02568, EC 4.1.2.13). Catalysed by fructose-bisphosphate aldolase, class II: HSM_0074, HSM_0819.
* alpha-D-Glucose <=> beta-D-Glucose (R01602, EC 5.1.3.3). Catalysed by aldose 1-epimerase: HSM_0110.
* D-Glucono-1,5-lactone <=> D-Gluconic acid. D-Glucono-1,5-lactone + H2O <=> D-Gluconic acid (R01519, EC 3.1.1.17). Catalysed by gluconolactonase: HSM_1233.
* myo-Inositol <=> 2,4,6/3,5-Pentahydroxycyclohexanone. myo-Inositol + NAD+ <=> 2,4,6/3,5-Pentahydroxycyclohexanone + NADH + H+ (R01183, EC 1.1.1.18). Catalysed by myo-inositol 2-dehydrogenase / D-chiro-inositol 1-dehydrogenase: HSM_0435.
* 2,4,6/3,5-Pentahydroxycyclohexanone <=> 3D-3,5/4-Trihydroxycyclohexane-1,2-dione. 2,4,6/3,5-Pentahydroxycyclohexanone <=> 3D-3,5/4-Trihydroxycyclohexane-1,2-dione + H2O (R02782, EC 4.2.1.44). Catalysed by inosose dehydratase: HSM_0434.
* 3D-3,5/4-Trihydroxycyclohexane-1,2-dione <=> 5-Deoxy-D-glucuronate. 3D-3,5/4-Trihydroxycyclohexane-1,2-dione + H2O <=> 5-Deoxy-D-glucuronate (R08603, EC 3.7.1.22). Catalysed by 3D-(3,5/4)-trihydroxycyclohexane-1,2-dione acylhydrolase (decyclizing): HSM_0433.
* 5-Deoxy-D-glucuronate <=> 2-Deoxy-5-keto-D-gluconic acid (R08503, EC 5.3.1.30). Catalysed by 5-deoxy-glucuronate isomerase: HSM_0424.
* 2-Deoxy-5-keto-D-gluconic acid <=> 2-Deoxy-5-keto-D-gluconic acid 6-phosphate. 2-Deoxy-5-keto-D-gluconic acid + ATP <=> 2-Deoxy-5-keto-D-gluconic acid 6-phosphate + ADP (R05661, EC 2.7.1.92). Catalysed by 5-dehydro-2-deoxygluconokinase: HSM_0175.
* D-Glucuronate <=> D-Fructuronate (R01482, EC 5.3.1.12). Catalysed by glucuronate isomerase: HSM_0409.
* L-Homoserine <=> O-Phospho-L-homoserine. ATP + L-Homoserine <=> ADP + O-Phospho-L-homoserine (R01771, EC 2.7.1.39). Catalysed by homoserine kinase: HSM_0350.
* O-Phospho-L-homoserine <=> L-Threonine. O-Phospho-L-homoserine + H2O <=> L-Threonine + Orthophosphate (R01466, EC 4.2.3.1). Catalysed by threonine synthase: HSM_0351.
* L-Homoserine <=> L-Aspartate 4-semialdehyde. L-Homoserine + NAD+ <=> L-Aspartate 4-semialdehyde + NADH + H+ (R01773, EC 1.1.1.3). Catalysed by bifunctional aspartokinase / homoserine dehydrogenase 1: HSM_0349.
* L-Homoserine <=> L-Aspartate 4-semialdehyde. L-Homoserine + NADP+ <=> L-Aspartate 4-semialdehyde + NADPH + H+ (R01775, EC 1.1.1.3). Catalysed by bifunctional aspartokinase / homoserine dehydrogenase 1: HSM_0349.
* L-Homoserine <=> O-Succinyl-L-homoserine. Succinyl-CoA + L-Homoserine <=> CoA + O-Succinyl-L-homoserine (R01777, EC 2.3.1.46). Catalysed by homoserine O-acetyltransferase/O-succinyltransferase: HSM_1561.
* Trimethylamine N-oxide <=> Trimethylamine. Trimethylamine + 2 Ferricytochrome c + H2O <=> Trimethylamine N-oxide + 2 Ferrocytochrome c + 2 H+ (R02560, EC 1.7.2.3). Catalysed by trimethylamine-N-oxide reductase (cytochrome c): HSM_1835; trimethylamine-N-oxide reductase (cytochrome c): HSM_1275.
* epsilon-Caprolactone <=> 6-Hydroxyhexanoic acid. epsilon-Caprolactone + H2O <=> 6-Hydroxyhexanoic acid (R03751, EC 3.1.1.17). Catalysed by gluconolactonase: HSM_1233.
* N-Succinyl-LL-2,6-diaminoheptanedioate <=> LL-2,6-Diaminoheptanedioate. N-Succinyl-LL-2,6-diaminoheptanedioate + H2O <=> Succinate + LL-2,6-Diaminoheptanedioate (R02734, EC 3.5.1.18). Catalysed by succinyl-diaminopimelate desuccinylase: HSM_0927.
* LL-2,6-Diaminoheptanedioate <=> meso-2,6-Diaminoheptanedioate (R02735, EC 5.1.1.7). Catalysed by diaminopimelate epimerase: HSM_0400.
* meso-2,6-Diaminoheptanedioate <=> L-Lysine. meso-2,6-Diaminoheptanedioate <=> L-Lysine + CO2 (R00451, EC 4.1.1.20). Catalysed by diaminopimelate decarboxylase: HSM_1865.
* L-Fucose <=> L-Fuculose (R03163, EC 5.3.1.25, 5.3.1.3). Catalysed by L-fucose/D-arabinose isomerase: HSM_0583.
* L-Fuculose <=> L-Fuculose 1-phosphate. ATP + L-Fuculose <=> ADP + L-Fuculose 1-phosphate (R03241, EC 2.7.1.51). Catalysed by L-fuculokinase: HSM_0582.
* L-Fuculose 1-phosphate <=> (S)-Lactaldehyde + Glycerone phosphate. L-Fuculose 1-phosphate <=> Glycerone phosphate + (S)-Lactaldehyde (R02262, EC 4.1.2.17). Catalysed by L-fuculose-phosphate aldolase: HSM_0580.
* 2-Carboxy-2,5-dihydro-5-oxofuran-2-acetate <=> 2-Oxo-2,3-dihydrofuran-5-acetate. 2-Carboxy-2,5-dihydro-5-oxofuran-2-acetate <=> 2-Oxo-2,3-dihydrofuran-5-acetate + CO2 (R03470, EC 4.1.1.44). Catalysed by 4-carboxymuconolactone decarboxylase: HSM_1057.
* D-Allose <=> D-Allose 6-phosphate. ATP + D-Allose <=> ADP + D-Allose 6-phosphate (R03576, EC 2.7.1.55). Catalysed by allose kinase: HSM_0560.
* D-Allose 6-phosphate <=> D-Allulose 6-phosphate (R09030, EC 5.3.1.6). Catalysed by ribose 5-phosphate isomerase B: HSM_0561.
* D-Allulose 6-phosphate <=> D-Fructose 6-phosphate (R09031, EC 5.1.3.-). Catalysed by D-allulose-6-phosphate 3-epimerase: HSM_0559.
* O-Phospho-L-serine <=> 3-Phosphonooxypyruvate. O-Phospho-L-serine + 2-Oxoglutarate <=> 3-Phosphonooxypyruvate + L-Glutamate (R04173, EC 2.6.1.52). Catalysed by phosphoserine aminotransferase: HSM_0962.
* 2,3,4,5-Tetrahydrodipicolinate <=> (2S,4S)-4-Hydroxy-2,3,4,5-tetrahydrodipicolinate. 2,3,4,5-Tetrahydrodipicolinate + NAD+ + H2O <=> (2S,4S)-4-Hydroxy-2,3,4,5-tetrahydrodipicolinate + NADH + H+ (R04198, EC 1.17.1.8). Catalysed by 4-hydroxy-tetrahydrodipicolinate reductase: HSM_1304.
* 2,3,4,5-Tetrahydrodipicolinate <=> (2S,4S)-4-Hydroxy-2,3,4,5-tetrahydrodipicolinate. 2,3,4,5-Tetrahydrodipicolinate + NADP+ + H2O <=> (2S,4S)-4-Hydroxy-2,3,4,5-tetrahydrodipicolinate + NADPH + H+ (R04199, EC 1.17.1.8). Catalysed by 4-hydroxy-tetrahydrodipicolinate reductase: HSM_1304.
* 2,3,4,5-Tetrahydrodipicolinate <=> N-Succinyl-2-L-amino-6-oxoheptanedioate. Succinyl-CoA + 2,3,4,5-Tetrahydrodipicolinate + H2O <=> CoA + N-Succinyl-2-L-amino-6-oxoheptanedioate (R04365, EC 2.3.1.117). Catalysed by 2,3,4,5-tetrahydropyridine-2,6-dicarboxylate N-succinyltransferase: HSM_1252.
* D-Mannonate <=> 2-Dehydro-3-deoxy-D-gluconate. D-Mannonate <=> 2-Dehydro-3-deoxy-D-gluconate + H2O (R05606, EC 4.2.1.8). Catalysed by mannonate dehydratase: HSM_0415.
* 3-Hydroxy-5-oxohexanoate <=> 3-Hydroxy-5-oxohexanoyl-CoA. 3-Hydroxy-5-oxohexanoate + Acetyl-CoA <=> 3-Hydroxy-5-oxohexanoyl-CoA + Acetate (R07832, EC 2.8.3.8). Catalysed by acetate CoA/acetoacetate CoA-transferase alpha subunit: HSM_0807; acetate CoA/acetoacetate CoA-transferase beta subunit: HSM_0808.
* 1D-chiro-Inositol <=> 1-Keto-D-chiro-inositol. 1D-chiro-Inositol + NAD+ <=> 1-Keto-D-chiro-inositol + NADH + H+ (R09951, EC 1.1.1.369). Catalysed by myo-inositol 2-dehydrogenase / D-chiro-inositol 1-dehydrogenase: HSM_0435.

Other genes on the map
* HSM_0581: RbsD or FucU transport [K02431; EC 5.1.3.29]
* HSM_1834: trimethylamine-N-oxide reductase c-type cytochrome TorC [K03532]
* HSM_1836: cytoplasmic chaperone TorD family protein [K03533]
* HSM_0159: ferredoxin, 2Fe-2S type, ISC system [K04755]
* HSM_1276: NapC/NirT cytochrome c domain protein [K07821]

This pathway is Microbial metabolism in diverse environments - Histophilus somni 2336.
KEGG pathway hsm01120
Class: Pathway map

Modules complete in this genome
* Pentose phosphate pathway (Pentose phosphate cycle) (M00004)
* Pentose phosphate pathway, oxidative phase, glucose-6P => ribulose-5P (M00006)
* Pentose phosphate pathway, non-oxidative phase, fructose-6P => ribose-5P (M00007)
* Phosphate acetyltransferase-acetate kinase pathway, acetyl-CoA => acetate (M00579)
* CAM (Crassulacean acid metabolism), dark (M00168)
